Pathway: Biosynthesis of secondary metabolites - Alloacidobacterium dinghuense (part 3 of 3)
KEGG pathway adin01110
Organism: Alloacidobacterium dinghuense (Prokaryotes > Bacteria > Acidobacteriota > Alloacidobacterium)
Derived from the reference map by orthology, which does not show that the pathway is active here.

Further reactions:
- N-Acetyl-L-glutamate 5-semialdehyde <=> N-Acetyl-L-glutamate 5-phosphate. N-Acetyl-L-glutamate 5-semialdehyde + Orthophosphate + NADP+ <=> N-Acetyl-L-glutamate 5-phosphate + NADPH + H+ (R03443, EC 1.2.1.38). Catalysed by N-acetyl-gamma-glutamyl-phosphate reductase: argC (H7849_08155).
- S-Adenosylmethioninamine + Putrescine <=> Spermidine. S-Adenosylmethioninamine + Putrescine <=> 5'-Methylthioadenosine + Spermidine (R01920, EC 2.5.1.16). Catalysed by spermidine synthase: H7849_12010.
- sn-Glycerol 3-phosphate <=> Glycerone phosphate. sn-Glycerol 3-phosphate + NAD+ <=> Glycerone phosphate + NADH + H+ (R00842, EC 1.1.1.94). Catalysed by glycerol-3-phosphate dehydrogenase (NAD(P)+): H7849_00800.
- sn-Glycerol 3-phosphate <=> Glycerone phosphate. sn-Glycerol 3-phosphate + NADP+ <=> Glycerone phosphate + NADPH + H+ (R00844, EC 1.1.1.94). Catalysed by glycerol-3-phosphate dehydrogenase (NAD(P)+): H7849_00800.
- sn-Glycerol 3-phosphate <=> Glycerone phosphate. sn-Glycerol 3-phosphate + FAD <=> Glycerone phosphate + FADH2 (R00848, EC 1.1.5.3). Catalysed by glycerol-3-phosphate dehydrogenase: H7849_10670.
- sn-Glycerol 3-phosphate <=> 1-Acyl-sn-glycerol 3-phosphate. Acyl phosphate + sn-Glycerol 3-phosphate <=> 1-Acyl-sn-glycerol 3-phosphate + Orthophosphate (R12241, EC 2.3.1.275). Catalysed by acyl phosphate:glycerol-3-phosphate acyltransferase: plsY (H7849_00795).
- D-Ribulose 5-phosphate <=> D-Xylulose 5-phosphate (R01529, EC 5.1.3.1). Catalysed by ribulose-phosphate 3-epimerase: H7849_04550.
- 2-Polyprenyl-6-methoxy-1,4-benzoquinone <=> 2-Polyprenyl-3-methyl-6-methoxy-1,4-benzoquinone. 2-Polyprenyl-6-methoxy-1,4-benzoquinone + S-Adenosyl-L-methionine <=> 2-Polyprenyl-3-methyl-6-methoxy-1,4-benzoquinone + S-Adenosyl-L-homocysteine (R08774). Catalysed by demethylmenaquinone methyltransferase / 2-methoxy-6-polyprenyl-1,4-benzoquinol methylase: H7849_24540.
- D-Fructose 6-phosphate <=> D-Fructose 1,6-bisphosphate. ATP + D-Fructose 6-phosphate <=> ADP + D-Fructose 1,6-bisphosphate (R00756, EC 2.7.1.11). Catalysed by ATP-dependent phosphofructokinase / diphosphate-dependent phosphofructokinase: H7849_07920.
- D-Fructose 1,6-bisphosphate <=> Glycerone phosphate + D-Glyceraldehyde 3-phosphate (R01068, EC 4.1.2.13). Catalysed by fructose-bisphosphate aldolase, class II: H7849_20085.
- D-Glyceraldehyde 3-phosphate <=> Glycerone phosphate (R01015, EC 5.3.1.1). Catalysed by triosephosphate isomerase (TIM): H7849_07155.
- D-Glyceraldehyde 3-phosphate <=> 3-Phospho-D-glyceroyl phosphate. D-Glyceraldehyde 3-phosphate + Orthophosphate + NAD+ <=> 3-Phospho-D-glyceroyl phosphate + NADH + H+ (R01061, EC 1.2.1.12). Catalysed by glyceraldehyde 3-phosphate dehydrogenase (phosphorylating): gap (H7849_07175).
- D-Glyceraldehyde 3-phosphate + D-Fructose 6-phosphate <=> D-Erythrose 4-phosphate + D-Xylulose 5-phosphate. D-Fructose 6-phosphate + D-Glyceraldehyde 3-phosphate <=> D-Erythrose 4-phosphate + D-Xylulose 5-phosphate (R01067, EC 2.2.1.1). Catalysed by transketolase: tkt (H7849_01990), tkt (H7849_15145).
- D-Glyceraldehyde 3-phosphate + Sedoheptulose 7-phosphate <=> D-Xylulose 5-phosphate + D-Ribose 5-phosphate. Sedoheptulose 7-phosphate + D-Glyceraldehyde 3-phosphate <=> D-Ribose 5-phosphate + D-Xylulose 5-phosphate (R01641, EC 2.2.1.1). Catalysed by transketolase: tkt.
- D-Ribose 5-phosphate <=> 5-Phospho-alpha-D-ribose 1-diphosphate. ATP + D-Ribose 5-phosphate <=> AMP + 5-Phospho-alpha-D-ribose 1-diphosphate (R01049, EC 2.7.6.1). Catalysed by ribose-phosphate pyrophosphokinase: H7849_18670.
- D-Ribose 5-phosphate <=> D-Ribulose 5-phosphate (R01056, EC 5.3.1.6). Catalysed by ribose 5-phosphate isomerase A: rpiA (H7849_16495); ribose 5-phosphate isomerase B: rpiB (H7849_01995).
- D-Glyceraldehyde 3-phosphate + Sedoheptulose 7-phosphate <=> D-Erythrose 4-phosphate + D-Fructose 6-phosphate. Sedoheptulose 7-phosphate + D-Glyceraldehyde 3-phosphate <=> D-Erythrose 4-phosphate + D-Fructose 6-phosphate (R08575, EC 2.2.1.2). Catalysed by transaldolase: H7849_01350, H7849_19610, tal (H7849_24590).
- D-Fructose 6-phosphate <=> D-Fructose 1,6-bisphosphate. Diphosphate + D-Fructose 6-phosphate <=> Orthophosphate + D-Fructose 1,6-bisphosphate (R00764, EC 2.7.1.90). Catalysed by ATP-dependent phosphofructokinase / diphosphate-dependent phosphofructokinase: H7849_07920.
- 2-Oxoadipate <=> Glutaryl-CoA. 2-Oxoadipate + CoA + NAD+ <=> Glutaryl-CoA + CO2 + NADH + H+ (R01933, EC 1.2.1.-). Catalysed by dihydrolipoyl dehydrogenase: lpdA.
- Glutaryl-CoA <=> Crotonoyl-CoA. Glutaryl-CoA + Electron-transferring flavoprotein <=> Crotonoyl-CoA + Reduced electron-transferring flavoprotein + CO2 (R02488, EC 1.3.8.6). Catalysed by glutaryl-CoA dehydrogenase: H7849_03910.
- Indole <=> L-Tryptophan. L-Serine + Indole <=> L-Tryptophan + H2O (R00674, EC 4.2.1.20). Catalysed by tryptophan synthase alpha chain: H7849_23730; tryptophan synthase beta chain: trpB.
- Shikimate <=> 3-Dehydroshikimate. Shikimate + PQQ <=> 3-Dehydroshikimate + PQQH2 (R02415, EC 1.1.5.8). Catalysed by quinate dehydrogenase (quinone): H7849_11325, H7849_14420, H7849_20325.
- L-Arginine <=> Urea + L-Ornithine. L-Arginine + H2O <=> L-Ornithine + Urea (R00551, EC 3.5.3.1). Catalysed by arginase: rocF (H7849_18630).
- L-Arginine <=> Agmatine. L-Arginine <=> Agmatine + CO2 (R00566, EC 4.1.1.19). Catalysed by arginine decarboxylase: H7849_06530; arginine decarboxylase: H7849_10610.
- Agmatine <=> N-Carbamoylputrescine. Agmatine + H2O <=> N-Carbamoylputrescine + Ammonia (R01416, EC 3.5.3.12). Catalysed by agmatine deiminase: H7849_10620.
- Propanoyl-CoA <=> (S)-Methylmalonyl-CoA. ATP + Propanoyl-CoA + HCO3- <=> ADP + Orthophosphate + (S)-Methylmalonyl-CoA (R01859, EC 6.4.1.3). Catalysed by propionyl-CoA carboxylase beta subunit: H7849_19700.
- Prephenate <=> 3-(4-Hydroxyphenyl)pyruvate. Prephenate + NAD+ <=> 3-(4-Hydroxyphenyl)pyruvate + CO2 + NADH + H+ (R01728, EC 1.3.1.12). Catalysed by prephenate dehydrogenase: H7849_23715.
- Isocitrate <=> 2-Oxoglutarate. Isocitrate + NAD+ <=> 2-Oxoglutarate + CO2 + NADH + H+ (R00709, EC 1.1.1.41). Catalysed by isocitrate dehydrogenase (NAD+): H7849_00405.
- Isocitrate <=> Oxalosuccinate. Isocitrate + NADP+ <=> Oxalosuccinate + NADPH + H+ (R01899, EC 1.1.1.42). Catalysed by isocitrate dehydrogenase: H7849_07880.
- Oxalosuccinate <=> 2-Oxoglutarate. Oxalosuccinate <=> 2-Oxoglutarate + CO2 (R00268, EC 1.1.1.42). Catalysed by isocitrate dehydrogenase: H7849_07880.
- (S)-Malate <=> Fumarate. (S)-Malate <=> Fumarate + H2O (R01082, EC 4.2.1.2). Catalysed by fumarate hydratase, class I: H7849_00255; fumarate hydratase, class II: fumC (H7849_06155).
- D-Glucose 1-phosphate <=> alpha-D-Glucose 6-phosphate (R00959, EC 5.4.2.2). Catalysed by phosphoglucomutase: H7849_13995.
- alpha-D-Glucose 6-phosphate <=> beta-D-Glucose 6-phosphate (R02739, EC 5.1.3.15, 5.3.1.9). Catalysed by glucose-6-phosphate 1-epimerase: H7849_16330; glucose-6-phosphate isomerase: pgi (H7849_10880).
- beta-D-Glucose 6-phosphate <=> D-Glucono-1,5-lactone 6-phosphate. beta-D-Glucose 6-phosphate + NADP+ <=> D-Glucono-1,5-lactone 6-phosphate + NADPH + H+ (R02736, EC 1.1.1.363, 1.1.1.49). Catalysed by glucose-6-phosphate 1-dehydrogenase: zwf (H7849_02005), zwf (H7849_15490).
- D-Glucono-1,5-lactone 6-phosphate <=> 6-Phospho-D-gluconate. D-Glucono-1,5-lactone 6-phosphate + H2O <=> 6-Phospho-D-gluconate (R02035, EC 3.1.1.31). Catalysed by 6-phosphogluconolactonase: pgl (H7849_02010); 6-phosphogluconolactonase: H7849_01665, H7849_03975, H7849_15690, H7849_19410, H7849_24665.
- 6-Phospho-D-gluconate <=> D-Ribulose 5-phosphate. 6-Phospho-D-gluconate + NADP+ <=> D-Ribulose 5-phosphate + CO2 + NADPH + H+ (R01528, EC 1.1.1.44). Catalysed by 6-phosphogluconate dehydrogenase: gnd (H7849_22260).
- 6-Phospho-D-gluconate <=> D-Ribulose 5-phosphate. 6-Phospho-D-gluconate + NAD+ <=> D-Ribulose 5-phosphate + CO2 + NADH + H+ (R10221, EC 1.1.1.343). Catalysed by 6-phosphogluconate dehydrogenase: gnd.
- beta-D-Glucose 6-phosphate <=> D-Glucono-1,5-lactone 6-phosphate. beta-D-Glucose 6-phosphate + NAD+ <=> D-Glucono-1,5-lactone 6-phosphate + NADH + H+ (R10907, EC 1.1.1.363). Catalysed by glucose-6-phosphate 1-dehydrogenase: zwf.
- alpha-D-Glucose 6-phosphate <=> beta-D-Fructose 6-phosphate (R02740, EC 5.3.1.9). Catalysed by glucose-6-phosphate isomerase: pgi.
- alpha-D-Glucose 6-phosphate <=> D-Fructose 6-phosphate (R13199, EC 5.3.1.9). Catalysed by glucose-6-phosphate isomerase: pgi.
- D-Glucose 1-phosphate <=> D-Glucose 6-phosphate (R08639, EC 5.4.2.2). Catalysed by phosphoglucomutase: H7849_13995.
- D-Glucose 6-phosphate <=> D-Glucose. ATP + D-Glucose <=> ADP + D-Glucose 6-phosphate (R00299, EC 2.7.1.2). Catalysed by glucokinase: glk (H7849_02015); glucokinase: H7849_09245, H7849_13085, H7849_20730, H7849_25400.
- D-Glucono-1,5-lactone <=> D-Gluconic acid. D-Glucono-1,5-lactone + H2O <=> D-Gluconic acid (R01519, EC 3.1.1.17). Catalysed by gluconolactonase: H7849_14590, H7849_15365, H7849_15685.
- D-Gluconic acid <=> 6-Phospho-D-gluconate. ATP + D-Gluconic acid <=> ADP + 6-Phospho-D-gluconate (R01737, EC 2.7.1.12). Catalysed by gluconokinase: H7849_06510.
- D-Glucose 6-phosphate <=> D-Fructose 6-phosphate (R00771, EC 5.3.1.9). Catalysed by glucose-6-phosphate isomerase: pgi.
- D-Glucose 6-phosphate <=> 1D-myo-Inositol 3-phosphate (R07324, EC 5.5.1.4). Catalysed by myo-inositol-1-phosphate synthase: H7849_08495.
- 1D-myo-Inositol 3-phosphate <=> myo-Inositol. 1D-myo-Inositol 3-phosphate + H2O <=> myo-Inositol + Orthophosphate (R01187, EC 3.1.3.25). Catalysed by myo-inositol-1(or 4)-monophosphatase: H7849_06810.
- Starch <=> D-Glucose 1-phosphate. Starch + Orthophosphate <=> Amylose + D-Glucose 1-phosphate (R02111, EC 2.4.1.1). Catalysed by glycogen phosphorylase: H7849_14000, glgP (H7849_14225), glgP (H7849_22290); 4-alpha-glucanotransferase: malQ (H7849_10820).
- Starch <=> Maltose + Dextrin. Starch <=> Dextrin + Maltose (R02112, EC 3.2.1.1). Catalysed by maltose alpha-D-glucosyltransferase / alpha-amylase: treS (H7849_10690), H7849_22155.
- Maltodextrin <=> Maltose. Maltodextrin + H2O <=> Maltose (R11262, EC 3.2.1.1). Catalysed by maltose alpha-D-glucosyltransferase / alpha-amylase: treS, H7849_22155.
- alpha,alpha-Trehalose <=> D-Glucose. alpha,alpha-Trehalose + H2O <=> 2 D-Glucose (R00010, EC 3.2.1.28). Catalysed by alpha,alpha-trehalase: H7849_22915.
- L-Homoserine <=> O-Succinyl-L-homoserine. Succinyl-CoA + L-Homoserine <=> CoA + O-Succinyl-L-homoserine (R01777, EC 2.3.1.46). Catalysed by homoserine O-acetyltransferase/O-succinyltransferase: H7849_00645, H7849_17960.
- O-Succinyl-L-homoserine <=> Succinate + L-Cystathionine. O-Succinyl-L-homoserine + L-Cysteine <=> L-Cystathionine + Succinate (R03260, EC 2.5.1.48). Catalysed by cystathionine gamma-synthase: H7849_25070.
- Succinate <=> Succinyl-CoA. ATP + Succinate + CoA <=> ADP + Orthophosphate + Succinyl-CoA (R00405, EC 6.2.1.5). Catalysed by succinyl-CoA synthetase alpha subunit: sucD (H7849_24485); succinyl-CoA synthetase beta subunit: sucC (H7849_24480).
- Succinate <=> Fumarate. Quinone + Succinate <=> Hydroquinone + Fumarate (R02164, EC 1.3.5.1). Catalysed by succinate dehydrogenase flavoprotein subunit: H7849_06140, H7849_09310; succinate dehydrogenase iron-sulfur subunit: H7849_06135, H7849_09315; succinate dehydrogenase cytochrome b subunit: H7849_09305.
- L-Threonine <=> Glycine. L-Threonine <=> Glycine + Acetaldehyde (R00751, EC 4.1.2.48). Catalysed by threonine aldolase: H7849_10725.
- L-Threonine <=> 2-Oxobutanoate. L-Threonine <=> 2-Oxobutanoate + Ammonia (R00996, EC 4.3.1.19). Catalysed by threonine dehydratase: H7849_00355, H7849_08920, H7849_25740.
- Zeaxanthin <=> Zeaxanthin diglucoside. Zeaxanthin + 2 UDP-glucose <=> Zeaxanthin diglucoside + 2 UDP (R07574, EC 2.4.1.276). Catalysed by zeaxanthin glucosyltransferase: H7849_09105.
- Penicillin <=> 6-Aminopenicillanate. Penicillin + H2O <=> Carboxylate + 6-Aminopenicillanate (R02170, EC 3.5.1.11). Catalysed by penicillin G amidase: H7849_05070.
- Penicillin <=> Penicilloic acid. Penicillin + H2O <=> Penicilloic acid (R06363, EC 3.5.2.6). Catalysed by beta-lactamase class A: H7849_12140.
- Fe-coproporphyrin III <=> Coproporphyrin III. Fe-coproporphyrin III + 2 H+ <=> Coproporphyrin III + Fe2+ (R11329, EC 4.99.1.9). Catalysed by protoporphyrin/coproporphyrin ferrochelatase: hemH.
- Aminofructose 6-phosphate <=> Iminoerythrose 4-phosphate. Aminofructose 6-phosphate + D-Ribose 5-phosphate <=> Iminoerythrose 4-phosphate + Sedoheptulose 7-phosphate (R06590, EC 2.2.1.1). Catalysed by transketolase: tkt.
- AMP <=> ADP. ATP + AMP <=> 2 ADP (R00127, EC 2.7.4.3). Catalysed by adenylate kinase: H7849_17780.
- IMP <=> 1-(5'-Phosphoribosyl)-5-formamido-4-imidazolecarboxamide. IMP + H2O <=> 1-(5'-Phosphoribosyl)-5-formamido-4-imidazolecarboxamide (R01127, EC 3.5.4.10). Catalysed by phosphoribosylaminoimidazolecarboxamide formyltransferase / IMP cyclohydrolase: purH (H7849_01120).
- IMP <=> Xanthosine 5'-phosphate. IMP + NAD+ + H2O <=> Xanthosine 5'-phosphate + NADH + H+ (R01130, EC 1.1.1.205). Catalysed by IMP dehydrogenase: guaB (H7849_17725).
- Xanthosine 5'-phosphate <=> Xanthine. Xanthosine 5'-phosphate + Diphosphate <=> Xanthine + 5-Phospho-alpha-D-ribose 1-diphosphate (R02142, EC 2.4.2.8). Catalysed by hypoxanthine phosphoribosyltransferase: hpt (H7849_09040).
- Xanthosine <=> Xanthine. Xanthosine + Orthophosphate <=> Xanthine + alpha-D-Ribose 1-phosphate (R02297, EC 2.4.2.1). Catalysed by purine-nucleoside phosphorylase: H7849_04810.
- L-Asparagine <=> L-Aspartate. L-Asparagine + H2O <=> L-Aspartate + Ammonia (R00485, EC 3.5.1.1). Catalysed by L-asparaginase: H7849_18830; L-asparaginase / beta-aspartyl-peptidase: H7849_00500, H7849_20060.
- Sulfate <=> Adenylyl sulfate. ATP + Sulfate <=> Diphosphate + Adenylyl sulfate (R00529, EC 2.7.7.4). Catalysed by bifunctional enzyme CysN/CysC: cysC (H7849_04035); sulfate adenylyltransferase subunit 1: cysN (H7849_17075); sulfate adenylyltransferase subunit 2: cysD (H7849_04030), cysD (H7849_17080).
- L-Asparagine <=> L-Aspartate. ATP + L-Aspartate + L-Glutamine + H2O <=> AMP + Diphosphate + L-Asparagine + L-Glutamate (R00578, EC 6.3.5.4). Catalysed by asparagine synthase (glutamine-hydrolysing): H7849_05950, H7849_12755.
- N-Acetylornithine <=> L-Ornithine. N-Acetylornithine + H2O <=> Acetate + L-Ornithine (R00669, EC 3.5.1.16). Catalysed by acetylornithine deacetylase: argE (H7849_04160).
- Ethanol <=> Acetaldehyde. Ethanol + NADP+ <=> Acetaldehyde + NADPH + H+ (R00746, EC 1.1.1.2). Catalysed by alcohol dehydrogenase (NADP+): H7849_22980; alcohol dehydrogenase (NADP+): H7849_04660.
- Ethanol <=> Acetaldehyde. Ethanol + NAD+ <=> Acetaldehyde + NADH + H+ (R00754, EC 1.1.1.1). Catalysed by alcohol dehydrogenase: H7849_23390; alcohol dehydrogenase, propanol-preferring: H7849_03210.
- 5-Phosphoribosylamine <=> 5-Phospho-alpha-D-ribose 1-diphosphate. 5-Phosphoribosylamine + Diphosphate + L-Glutamate <=> L-Glutamine + 5-Phospho-alpha-D-ribose 1-diphosphate + H2O (R01072, EC 2.4.2.14). Catalysed by amidophosphoribosyltransferase: H7849_19125.
- L-Leucine <=> 4-Methyl-2-oxopentanoate. L-Leucine + 2-Oxoglutarate <=> 4-Methyl-2-oxopentanoate + L-Glutamate (R01090, EC 2.6.1.42). Catalysed by branched-chain amino acid aminotransferase: H7849_16630.
- alpha-D-Glucose <=> beta-D-Glucose (R01602, EC 5.1.3.3). Catalysed by aldose 1-epimerase: H7849_07365.
- beta-D-Glucose <=> beta-D-Glucose 6-phosphate. ATP + beta-D-Glucose <=> ADP + beta-D-Glucose 6-phosphate (R01600, EC 2.7.1.2). Catalysed by glucokinase: glk; glucokinase: H7849_09245, H7849_13085, H7849_20730, H7849_25400.
- beta-D-Glucose <=> beta-D-Glucose 6-phosphate. Polyphosphate + beta-D-Glucose <=> Polyphosphate + beta-D-Glucose 6-phosphate (R02187, EC 2.7.1.63). Catalysed by polyphosphate glucokinase: H7849_06100.
- Apo-[acyl-carrier protein] <=> Acyl-carrier protein. CoA + Apo-[acyl-carrier protein] <=> Adenosine 3',5'-bisphosphate + Acyl-carrier protein (R01625, EC 2.7.8.7). Catalysed by holo-[acyl-carrier protein] synthase: acpS (H7849_04705).
- alpha-D-Glucose <=> alpha-D-Glucose 6-phosphate. ATP + alpha-D-Glucose <=> ADP + alpha-D-Glucose 6-phosphate (R01786, EC 2.7.1.2). Catalysed by glucokinase: glk; glucokinase: H7849_09245, H7849_13085, H7849_20730, H7849_25400.
- alpha-D-Glucose <=> alpha-D-Glucose 6-phosphate. Polyphosphate + alpha-D-Glucose <=> Polyphosphate + alpha-D-Glucose 6-phosphate (R02189, EC 2.7.1.63). Catalysed by polyphosphate glucokinase: H7849_06100.
- N-Acetylornithine <=> N-Acetyl-L-glutamate 5-semialdehyde. N-Acetylornithine + 2-Oxoglutarate <=> N-Acetyl-L-glutamate 5-semialdehyde + L-Glutamate (R02283, EC 2.6.1.11). Catalysed by acetylornithine/N-succinyldiaminopimelate aminotransferase: H7849_08165.
- Prunasin <=> Mandelonitrile. Prunasin + H2O <=> Mandelonitrile + D-Glucose (R02558, EC 3.2.1.21). Catalysed by beta-glucosidase: H7849_00650, H7849_10030, H7849_10835, H7849_14205, H7849_17055.
- Prunasin <=> Amygdalin. Prunasin + D-Glucose <=> Amygdalin + H2O (R02985, EC 3.2.1.21). Catalysed by beta-glucosidase: H7849_00650, H7849_10030, H7849_10835, H7849_14205, H7849_17055.
- (S)-3-Hydroxybutanoyl-CoA <=> Crotonoyl-CoA. (S)-3-Hydroxybutanoyl-CoA <=> Crotonoyl-CoA + H2O (R03026, EC 4.2.1.150). Catalysed by short-chain-enoyl-CoA hydratase: H7849_18325.
- 5-Phosphoribosylamine <=> 5'-Phosphoribosylglycinamide. ATP + 5-Phosphoribosylamine + Glycine <=> ADP + Orthophosphate + 5'-Phosphoribosylglycinamide (R04144, EC 6.3.4.13). Catalysed by phosphoribosylamine---glycine ligase: purD (H7849_18225).
- 5'-Phosphoribosylglycinamide <=> 5'-Phosphoribosyl-N-formylglycinamide. 10-Formyltetrahydrofolate + 5'-Phosphoribosylglycinamide <=> Tetrahydrofolate + 5'-Phosphoribosyl-N-formylglycinamide (R04325, EC 2.1.2.2). Catalysed by phosphoribosylglycinamide formyltransferase 1: H7849_24310.
- 5'-Phosphoribosyl-N-formylglycinamide <=> 2-(Formamido)-N1-(5'-phosphoribosyl)acetamidine. ATP + 5'-Phosphoribosyl-N-formylglycinamide + L-Glutamine + H2O <=> ADP + Orthophosphate + 2-(Formamido)-N1-(5'-phosphoribosyl)acetamidine + L-Glutamate (R04463, EC 6.3.5.3). Catalysed by phosphoribosylformylglycinamidine synthase subunit PurS: purS (H7849_00055); phosphoribosylformylglycinamidine synthase subunit PurQ / glutaminase: purQ; phosphoribosylformylglycinamidine synthase subunit PurL: purL (H7849_19130).
- 2-(Formamido)-N1-(5'-phosphoribosyl)acetamidine <=> Aminoimidazole ribotide. ATP + 2-(Formamido)-N1-(5'-phosphoribosyl)acetamidine <=> ADP + Orthophosphate + Aminoimidazole ribotide (R04208, EC 6.3.3.1). Catalysed by phosphoribosylformylglycinamidine cyclo-ligase: H7849_24305.
- Aminoimidazole ribotide <=> 5-Carboxyamino-1-(5-phospho-D-ribosyl)imidazole. ATP + Aminoimidazole ribotide + HCO3- <=> ADP + Orthophosphate + 5-Carboxyamino-1-(5-phospho-D-ribosyl)imidazole (R07404, EC 6.3.4.18). Catalysed by 5-(carboxyamino)imidazole ribonucleotide synthase: purK (H7849_21475).
- 5-Carboxyamino-1-(5-phospho-D-ribosyl)imidazole <=> 1-(5-Phospho-D-ribosyl)-5-amino-4-imidazolecarboxylate (R07405, EC 5.4.99.18). Catalysed by 5-(carboxyamino)imidazole ribonucleotide mutase: purE (H7849_21480).
- 1-(5-Phospho-D-ribosyl)-5-amino-4-imidazolecarboxylate <=> 1-(5'-Phosphoribosyl)-5-amino-4-(N-succinocarboxamide)-imidazole. ATP + 1-(5-Phospho-D-ribosyl)-5-amino-4-imidazolecarboxylate + L-Aspartate <=> ADP + Orthophosphate + 1-(5'-Phosphoribosyl)-5-amino-4-(N-succinocarboxamide)-imidazole (R04591, EC 6.3.2.6). Catalysed by phosphoribosylaminoimidazole-succinocarboxamide synthase: H7849_08400.
- 1-(5'-Phosphoribosyl)-5-amino-4-(N-succinocarboxamide)-imidazole <=> 1-(5'-Phosphoribosyl)-5-amino-4-imidazolecarboxamide. 1-(5'-Phosphoribosyl)-5-amino-4-(N-succinocarboxamide)-imidazole <=> Fumarate + 1-(5'-Phosphoribosyl)-5-amino-4-imidazolecarboxamide (R04559, EC 4.3.2.2). Catalysed by adenylosuccinate lyase: H7849_09450.
- 1-(5'-Phosphoribosyl)-5-amino-4-imidazolecarboxamide <=> 1-(5'-Phosphoribosyl)-5-formamido-4-imidazolecarboxamide. 10-Formyltetrahydrofolate + 1-(5'-Phosphoribosyl)-5-amino-4-imidazolecarboxamide <=> Tetrahydrofolate + 1-(5'-Phosphoribosyl)-5-formamido-4-imidazolecarboxamide (R04560, EC 2.1.2.3). Catalysed by phosphoribosylaminoimidazolecarboxamide formyltransferase / IMP cyclohydrolase: purH.
- 2-Octaprenyl-6-methoxy-1,4-benzoquinone <=> 2-Octaprenyl-3-methyl-6-methoxy-1,4-benzoquinone. 2-Octaprenyl-6-methoxy-1,4-benzoquinone + S-Adenosyl-L-methionine <=> 2-Octaprenyl-3-methyl-6-methoxy-1,4-benzoquinone + S-Adenosyl-L-homocysteine (R04990). Catalysed by demethylmenaquinone methyltransferase / 2-methoxy-6-polyprenyl-1,4-benzoquinol methylase: H7849_24540.
- Ethanol <=> Acetaldehyde. Ethanol + 2 Ferricytochrome c <=> 2 Ferrocytochrome c + Acetaldehyde + 2 H+ (R05198, EC 1.1.2.8). Catalysed by alcohol dehydrogenase (cytochrome c): H7849_01250, H7849_01255, H7849_11310, H7849_14575.
- 2-Octaprenyl-3-methyl-5-hydroxy-6-methoxy-1,4-benzoquinone <=> Ubiquinone-8. 2-Octaprenyl-3-methyl-5-hydroxy-6-methoxy-1,4-benzoquinone + S-Adenosyl-L-methionine <=> Ubiquinone-8 + S-Adenosyl-L-homocysteine (R05614, EC 2.1.1.64). Catalysed by 2-polyprenyl-6-hydroxyphenyl methylase / 3-demethylubiquinone-9 3-methyltransferase: H7849_16825.
- Diplopterol <=> Squalene. Squalene + H2O <=> Diplopterol (R07323, EC 4.2.1.129). Catalysed by squalene-hopene/tetraprenyl-beta-curcumene cyclase: shc (H7849_03035), H7849_09985.
- dTDP-6-deoxy-beta-L-talose <=> dTDP-L-rhamnose (R10279, EC 5.1.3.25). Catalysed by dTDP-L-rhamnose 4-epimerase: H7849_21285.
- UDP-glucose <=> D-Glucose 1-phosphate. UTP + D-Glucose 1-phosphate <=> Diphosphate + UDP-glucose (R00289, EC 2.7.7.9). Catalysed by UTP--glucose-1-phosphate uridylyltransferase: galU (H7849_18255).
- D-Fructose <=> D-Fructose 6-phosphate. ATP + D-Fructose <=> ADP + D-Fructose 6-phosphate (R00760, EC 2.7.1.4). Catalysed by fructokinase: H7849_22910.
- Sucrose <=> D-Fructose. Sucrose + H2O <=> D-Fructose + D-Glucose (R00801, EC 3.2.1.20, 3.2.1.26). Catalysed by alpha-glucosidase: H7849_04385, H7849_06225, H7849_06375, H7849_12655, H7849_22925; beta-fructofuranosidase: H7849_18140.
- UDP-glucose <=> alpha,alpha'-Trehalose 6-phosphate. UDP-glucose + alpha-D-Glucose 6-phosphate <=> UDP + alpha,alpha'-Trehalose 6-phosphate (R02737, EC 2.4.1.15). Catalysed by trehalose 6-phosphate synthase: H7849_14870.
- (S)-3-Methyl-2-oxopentanoic acid + Enzyme N6-(lipoyl)lysine <=> [Dihydrolipoyllysine-residue (2-methylpropanoyl)transferase] S-(2-methylbutanoyl)dihydrolipoyllysine + CO2 (R04225, EC 1.2.4.4). Catalysed by 2-oxoisovalerate dehydrogenase E1 component: H7849_11190.
- Prephytoene diphosphate <=> all-trans-Phytoene + Diphosphate (R07270, EC 2.5.1.32). Catalysed by 15-cis-phytoene synthase: H7849_03140.
- Enzyme N6-(dihydrolipoyl)lysine + NAD+ <=> Enzyme N6-(lipoyl)lysine + NADH + H+ (R07618, EC 1.8.1.4). Catalysed by dihydrolipoyl dehydrogenase: lpdA.

Other genes on the map:
- plsX (H7849_20700): phosphate acyltransferase PlsX [K03621; EC 2.3.1.274]
- H7849_10615: carbon-nitrogen hydrolase [K12251; EC 3.5.1.53]
- H7849_07075: CRTAC1 family protein [K21162]
- H7849_08670: CRTAC1 family protein [K21162]
- H7849_08790: CRTAC1 family protein [K21162]
- H7849_08800: CRTAC1 family protein [K21162]
- H7849_10460: CRTAC1 family protein [K21162]
- H7849_12770: CRTAC1 family protein [K21162]
- H7849_12780: CRTAC1 family protein [K21162]
- H7849_13835: CRTAC1 family protein [K21162]
- H7849_15420: CRTAC1 family protein [K21162]
- H7849_16210: CRTAC1 family protein [K21162]
- H7849_25755: CRTAC1 family protein [K21162]
- H7849_25760: CRTAC1 family protein [K21162]

Modules complete in this genome:
- Valine/isoleucine biosynthesis, pyruvate => valine / 2-oxobutanoate => isoleucine (M00019)
- Threonine biosynthesis, aspartate => homoserine => threonine (M00018)
- Leucine biosynthesis, 2-oxoisovalerate => 2-oxoisocaproate (M00432)
- Siroheme biosynthesis, glutamyl-tRNA => siroheme (M00846)
- dTDP-L-Rha biosynthesis, Glc-1P => dTDP-L-Rha (M00793)
- Ornithine-ammonia cycle (M00978)

Related pathways:
- Glycolysis / Gluconeogenesis; Citrate cycle (TCA cycle); Pentose phosphate pathway; Ascorbate and aldarate metabolism; Ubiquinone and other terpenoid-quinone biosynthesis; Arginine biosynthesis; Purine metabolism; Alanine, aspartate and glutamate metabolism; Glycine, serine and threonine metabolism; Monobactam biosynthesis; Cysteine and methionine metabolism; Valine, leucine and isoleucine degradation; Valine, leucine and isoleucine biosynthesis; Lysine biosynthesis; Penicillin and cephalosporin biosynthesis; Histidine metabolism; Tryptophan metabolism; Phenylalanine, tyrosine and tryptophan biosynthesis; Novobiocin biosynthesis; Phenazine biosynthesis; Cyanoamino acid metabolism; Starch and sucrose metabolism; Streptomycin biosynthesis; Polyketide sugar unit biosynthesis; Acarbose and validamycin biosynthesis; Glycerophospholipid metabolism; alpha-Linolenic acid metabolism; Glyoxylate and dicarboxylate metabolism; Butanoate metabolism; Riboflavin metabolism; Pantothenate and CoA biosynthesis; Porphyrin metabolism; Terpenoid backbone biosynthesis; Carotenoid biosynthesis; Sesquiterpenoid and triterpenoid biosynthesis; Biosynthesis of various plant secondary metabolites
